Pathway: Metabolic pathways - Laribacter hongkongensis (part 6 of 7)
KEGG pathway lhk01100
Organism: Laribacter hongkongensis (Prokaryotes > Bacteria > Betaproteobacteria > Laribacter)
Derived from the reference map by orthology, which does not show that the pathway is active here.
Only part of this genome's gene assignments is listed here.

## Further reactions
  alpha-D-Ribose 1-methylphosphonate 5-triphosphate <=> alpha-D-Ribose 1-methylphosphonate 5-phosphate. alpha-D-Ribose 1-methylphosphonate 5-triphosphate + H2O <=> alpha-D-Ribose 1-methylphosphonate 5-phosphate + Diphosphate (R10186, EC 3.6.1.63). Catalysed by alpha-D-ribose 1-methylphosphonate 5-triphosphate diphosphatase: phnM (LHK_01581).
  alpha-D-Ribose 1-methylphosphonate 5-phosphate <=> alpha-D-Ribose 1,2-cyclic phosphate 5-phosphate. alpha-D-Ribose 1-methylphosphonate 5-phosphate + S-Adenosyl-L-methionine + Reduced acceptor <=> alpha-D-Ribose 1,2-cyclic phosphate 5-phosphate + Methane + L-Methionine + 5'-Deoxyadenosine + Acceptor (R10204, EC 4.7.1.1). Catalysed by alpha-D-ribose 1-methylphosphonate 5-phosphate C-P lyase: phnJ (LHK_01584).
  alpha-D-Ribose 1,2-cyclic phosphate 5-phosphate <=> D-Ribose 1,5-bisphosphate. alpha-D-Ribose 1,2-cyclic phosphate 5-phosphate + H2O <=> D-Ribose 1,5-bisphosphate (R10205, EC 3.1.4.55). Catalysed by phosphoribosyl 1,2-cyclic phosphate phosphodiesterase: LHK_02694.
  D-Ribose 1,5-bisphosphate <=> 5-Phospho-alpha-D-ribose 1-diphosphate. D-Ribose 1,5-bisphosphate + ATP <=> 5-Phospho-alpha-D-ribose 1-diphosphate + ADP (R06836, EC 2.7.4.23). Catalysed by ribose 1,5-bisphosphokinase: phnN (LHK_01589).
  Pyruvate <=> (R)-Lactate. (R)-Lactate + 2 Ferricytochrome c <=> Pyruvate + 2 Ferrocytochrome c + 2 H+ (R00197, EC 1.1.2.4). Catalysed by D-lactate dehydrogenase (cytochrome): LHK_00962.
  Acetyl phosphate <=> Acetate. Acetyl phosphate + H2O <=> Acetate + Orthophosphate (R00317, EC 3.6.1.7). Catalysed by acylphosphatase: LHK_02187.
  Pyruvate <=> (R)-Lactate. (R)-Lactate + Acceptor <=> Pyruvate + Reduced acceptor (R00297, EC 1.1.99.6). Catalysed by D-lactate dehydrogenase: LHK_02846.
  Pyruvate <=> L-Cysteine. L-Cysteine + H2O <=> Hydrogen sulfide + Pyruvate + Ammonia (R00782, EC 4.4.1.1, 4.4.1.28). Catalysed by cystathionine gamma-lyase: metB; L-cysteine desulfidase: LHK_02678.
  L-Cystine <=> Thiocysteine. L-Cystine + H2O <=> Pyruvate + Ammonia + Thiocysteine (R02408, EC 4.4.1.1). Catalysed by cystathionine gamma-lyase: metB.
  L-Cysteate <=> 3-Sulfopyruvate. L-Cysteate + 2-Oxoglutarate <=> 3-Sulfopyruvate + L-Glutamate (R02433, EC 2.6.1.1). Catalysed by aspartate aminotransferase: LHK_01340.
  D-Alanine <=> D-Alanyl-D-alanine. ATP + 2 D-Alanine <=> ADP + Orthophosphate + D-Alanyl-D-alanine (R01150, EC 6.3.2.4). Catalysed by D-alanine-D-alanine ligase: ddlB (LHK_03053).
  Pyruvate <=> Mercaptopyruvate. Mercaptopyruvate + Thioredoxin <=> Hydrogen sulfide + Pyruvate + Thioredoxin disulfide (R03105, EC 2.8.1.2). Catalysed by thiosulfate/3-mercaptopyruvate sulfurtransferase: LHK_00072.
  L-Cysteine <=> D-Cysteine (R00903, EC 5.1.1.10). Catalysed by amino-acid racemase: LHK_00054.
  3-Sulfinylpyruvate <=> 3-Sulfino-L-alanine. 3-Sulfino-L-alanine + 2-Oxoglutarate <=> 3-Sulfinylpyruvate + L-Glutamate (R02619, EC 2.6.1.1). Catalysed by aspartate aminotransferase: LHK_01340.
  L-Cysteine + [Enzyme]-cysteine <=> [Enzyme]-S-sulfanylcysteine. [Enzyme]-cysteine + L-Cysteine <=> [Enzyme]-S-sulfanylcysteine + L-Alanine (R07460, EC 2.8.1.7). Catalysed by cysteine desulfurase: nifS (LHK_02865).
  Mercaptopyruvate <=> L-Cysteine. L-Cysteine + 2-Oxoglutarate <=> Mercaptopyruvate + Glutamate (R00896, EC 2.6.1.1). Catalysed by aspartate aminotransferase: LHK_01340.
  Methylglyoxal <=> Hydroxyacetone. Methylglyoxal + NADPH + H+ <=> Hydroxyacetone + NADP+ (R02528, EC 1.1.1.-). Catalysed by NADP-dependent alcohol dehydrogenase: LHK_01944, yqhD (LHK_02668).
  Oxaloacetate <=> L-Aspartate. L-Aspartate + H2O + Oxygen <=> Oxaloacetate + Ammonia + Hydrogen peroxide (R00357, EC 1.4.3.16). Catalysed by L-aspartate oxidase: nadB.
  Glyoxylate <=> Glycolate. Glycolate + NAD+ <=> Glyoxylate + NADH + H+ (R00717, EC 1.1.1.29). Catalysed by glycerate dehydrogenase: LHK_01809.
  2-Oxoglutarate <=> Succinyl-CoA. 2-Oxoglutarate + CoA + NAD+ <=> Succinyl-CoA + CO2 + NADH + H+ (R08549, EC 1.2.1.105). Catalysed by 2-oxoglutarate dehydrogenase E1 component: kgd; dihydrolipoyl dehydrogenase: lpdA1, LHK_01492, lpdA2; 2-oxoglutarate dehydrogenase E2 component (dihydrolipoamide succinyltransferase): sucB.
  L-Glutamine <=> D-Glutamine (R00579, EC 5.1.1.10). Catalysed by amino-acid racemase: LHK_00054.
  5'-Methylthioadenosine <=> 5'-S-Methyl-5'-thioinosine. 5'-Methylthioadenosine + H2O <=> 5'-S-Methyl-5'-thioinosine + Ammonia (R09660, EC 3.5.4.31). Catalysed by 5-methylthioadenosine/S-adenosylhomocysteine deaminase: LHK_00952.
  5'-S-Methyl-5'-thioinosine <=> S-Methyl-5-thio-D-ribose 1-phosphate. 5'-S-Methyl-5'-thioinosine + Orthophosphate <=> Hypoxanthine + S-Methyl-5-thio-D-ribose 1-phosphate (R09668, EC 2.4.2.44). Catalysed by 5'-methylthioinosine phosphorylase: LHK_02867.
  2-Methylprop-2-enoyl-CoA <=> (S)-3-Hydroxyisobutyryl-CoA. 2-Methylprop-2-enoyl-CoA + H2O <=> (S)-3-Hydroxyisobutyryl-CoA (R04224, EC 4.2.1.17). Catalysed by enoyl-CoA hydratase: LHK_00990.
  (S)-3-Hydroxyisobutyrate <=> (S)-Methylmalonate semialdehyde. (S)-3-Hydroxyisobutyrate + NAD+ <=> (S)-Methylmalonate semialdehyde + NADH + H+ (R05066, EC 1.1.1.31). Catalysed by 3-hydroxyisobutyrate dehydrogenase: LHK_00220.
  (S)-Methylmalonate semialdehyde <=> Propanoyl-CoA. (S)-Methylmalonate semialdehyde + CoA + NAD+ <=> Propanoyl-CoA + CO2 + NADH + H+ (R00935, EC 1.2.1.27). Catalysed by malonate-semialdehyde dehydrogenase (acetylating) / methylmalonate-semialdehyde dehydrogenase: mmsA1.
  2-Methylpropanoyl-CoA <=> [Dihydrolipoyllysine-residue (2-methylpropanoyl)transferase] S-(2-methylpropanoyl)dihydrolipoyllysine. 2-Methylpropanoyl-CoA + Enzyme N6-(dihydrolipoyl)lysine <=> CoA + [Dihydrolipoyllysine-residue (2-methylpropanoyl)transferase] S-(2-methylpropanoyl)dihydrolipoyllysine (R02662, EC 2.3.1.168). Catalysed by 2-oxoisovalerate dehydrogenase E2 component (dihydrolipoyl transacylase): LHK_02269.
  (9Z,12Z,15Z)-Octadecatrienoic acid <=> Phosphatidylcholine. Phosphatidylcholine + H2O <=> 1-Acyl-sn-glycero-3-phosphocholine + (9Z,12Z,15Z)-Octadecatrienoic acid (R07859, EC 3.1.1.4). Catalysed by phospholipase A1/A2: LHK_00790.
  (9Z,12Z,15Z)-Octadecatrienoic acid <=> Phosphatidylcholine. Phosphatidylcholine + H2O <=> 2-Acyl-sn-glycero-3-phosphocholine + (9Z,12Z,15Z)-Octadecatrienoic acid (R07860, EC 3.1.1.32). Catalysed by phospholipase A1/A2: LHK_00790.
  D-Phenylalanine <=> Phenylpyruvate. D-Phenylalanine + H2O + Quinone <=> Phenylpyruvate + Ammonia + Hydroquinone (R01374, EC 1.4.5.1). Catalysed by D-amino-acid dehydrogenase: LHK_00934.
  L-Phenylalanine <=> 2-Phenylacetamide. L-Phenylalanine + Oxygen <=> 2-Phenylacetamide + CO2 (R00698, EC 1.11.1.21). Catalysed by catalase-peroxidase: LHK_01300, LHK_02436.
  4-Coumaryl alcohol <=> p-Hydroxyphenyl lignin (R04007, EC 1.11.1.21). Catalysed by catalase-peroxidase: LHK_01300, LHK_02436.
  Coniferyl alcohol <=> Guaiacyl lignin (R02596, EC 1.11.1.21). Catalysed by catalase-peroxidase: LHK_01300, LHK_02436.
  Sinapyl alcohol <=> Syringyl lignin (R03919, EC 1.11.1.21). Catalysed by catalase-peroxidase: LHK_01300, LHK_02436.
  Itaconate <=> Itaconyl-CoA. ATP + Itaconate + CoA <=> ADP + Orthophosphate + Itaconyl-CoA (R02404, EC 6.2.1.5). Catalysed by succinyl-CoA synthetase alpha subunit: sucD; succinyl-CoA synthetase beta subunit: sucC.
  GTP <=> Guanosine 3'-diphosphate 5'-triphosphate. ATP + GTP <=> AMP + Guanosine 3'-diphosphate 5'-triphosphate (R00429, EC 2.7.6.5). Catalysed by GTP pyrophosphokinase: relA (LHK_02780); GTP diphosphokinase / guanosine-3',5'-bis(diphosphate) 3'-diphosphatase: spoT (LHK_00458).
  Guanosine 3'-diphosphate 5'-triphosphate <=> Guanosine 3',5'-bis(diphosphate). Guanosine 3'-diphosphate 5'-triphosphate + H2O <=> Guanosine 3',5'-bis(diphosphate) + Orthophosphate (R03409, EC 3.6.1.11, 3.6.1.40). Catalysed by exopolyphosphatase / guanosine-5'-triphosphate,3'-diphosphate pyrophosphatase: ppx (LHK_00886).
  Guanosine 3',5'-bis(diphosphate) <=> GDP. Guanosine 3',5'-bis(diphosphate) + H2O <=> GDP + Diphosphate (R00336, EC 3.1.7.2). Catalysed by GTP diphosphokinase / guanosine-3',5'-bis(diphosphate) 3'-diphosphatase: spoT.
  Guanine <=> GMP. GMP + Diphosphate <=> Guanine + 5-Phospho-alpha-D-ribose 1-diphosphate (R01229, EC 2.4.2.22, 2.4.2.8). Catalysed by hypoxanthine phosphoribosyltransferase: hpt (LHK_02874); xanthine phosphoribosyltransferase: xpt (LHK_00303).
  Xanthine <=> Xanthosine 5'-phosphate. Xanthosine 5'-phosphate + Diphosphate <=> Xanthine + 5-Phospho-alpha-D-ribose 1-diphosphate (R02142, EC 2.4.2.22, 2.4.2.8). Catalysed by hypoxanthine phosphoribosyltransferase: hpt; xanthine phosphoribosyltransferase: xpt.
  Xanthosine 5'-phosphate <=> Xanthosine. Xanthosine 5'-phosphate + H2O <=> Xanthosine + Orthophosphate (R02719, EC 3.1.3.5). Catalysed by 5'/3'-nucleotidase: surE.
  Xanthosine <=> Xanthine. Xanthosine + Orthophosphate <=> Xanthine + alpha-D-Ribose 1-phosphate (R02297, EC 2.4.2.1). Catalysed by purine/pyrimidine-nucleoside phosphorylase: LHK_01600.
  dGTP <=> dGMP. dGTP + H2O <=> dGMP + Diphosphate (R01855, EC 3.6.1.-). Catalysed by XTP/dITP diphosphohydrolase: ntpA (LHK_01939).
  dGTP <=> Deoxyguanosine. dGTP + H2O <=> Deoxyguanosine + Triphosphate (R01856, EC 3.1.5.1). Catalysed by dGTPase: dgt (LHK_02854).
  Deoxyguanosine <=> dGMP. dGMP + H2O <=> Deoxyguanosine + Orthophosphate (R01968, EC 3.1.3.5). Catalysed by 5'/3'-nucleotidase: surE.
  GTP <=> dGTP. GTP + Formate <=> dGTP + CO2 + H2O (R11633, EC 1.1.98.6). Catalysed by ribonucleoside-triphosphate reductase (formate): nrdD (LHK_02258).
  Dihydrofolate <=> Folate. Dihydrofolate + NAD+ <=> Folate + NADH + H+ (R02235, EC 1.5.1.3). Catalysed by dihydrofolate reductase: LHK_00787.
  Folate <=> Tetrahydrofolate. Tetrahydrofolate + 2 NAD+ <=> Folate + 2 NADH + 2 H+ (R00937, EC 1.5.1.3). Catalysed by dihydrofolate reductase: LHK_00787.
  Tetrahydrofolate <=> 10-Formyltetrahydrofolate. 10-Formyltetrahydrofolate + H2O <=> Formate + Tetrahydrofolate (R00944, EC 3.5.1.10). Catalysed by formyltetrahydrofolate deformylase: purU (LHK_01017).
  Folinic acid <=> 5,10-Methenyltetrahydrofolate. ATP + Folinic acid + H+ <=> ADP + Orthophosphate + 5,10-Methenyltetrahydrofolate (R02301, EC 6.3.3.2). Catalysed by 5-formyltetrahydrofolate cyclo-ligase: LHK_03218.
  Tetrahydrofolate <=> 10-Formyltetrahydrofolate. L-Methionyl-tRNA + 10-Formyltetrahydrofolate <=> Tetrahydrofolate + N-Formylmethionyl-tRNA (R03940, EC 2.1.2.9). Catalysed by methionyl-tRNA formyltransferase: LHK_02795, fmt (LHK_03149).
  Tetrahydrofolate <=> 5,10-Methenyltetrahydrofolate. 5'-Phosphoribosylglycinamide + 5,10-Methenyltetrahydrofolate + H2O <=> 5'-Phosphoribosyl-N-formylglycinamide + Tetrahydrofolate (R04326, EC 2.1.2.2). Catalysed by phosphoribosylglycinamide formyltransferase 1: LHK_00507.
  Folate <=> Tetrahydrofolate. Tetrahydrofolate + 2 NADP+ <=> Folate + 2 NADPH + 2 H+ (R00940, EC 1.5.1.3). Catalysed by dihydrofolate reductase: LHK_00787.
  Dihydrofolate <=> Folate. Dihydrofolate + NADP+ <=> Folate + NADPH + H+ (R02236, EC 1.5.1.3). Catalysed by dihydrofolate reductase: LHK_00787.
  L-Methionine <=> Methanethiol. O-Acetyl-L-homoserine + Methanethiol <=> L-Methionine + Acetate (R00651, EC 2.5.1.49). Catalysed by O-acetylhomoserine (thiol)-lyase: metY (LHK_02556).
  Thiosulfate <=> Sulfite. Thiosulfate + Cyanide ion <=> Sulfite + Thiocyanate (R01931, EC 2.8.1.1). Catalysed by thiosulfate/3-mercaptopyruvate sulfurtransferase: LHK_00072; thiosulfate sulfurtransferase: LHK_00137, LHK_02214.
  P1,P4-Bis(5'-adenosyl)tetraphosphate <=> ADP. P1,P4-Bis(5'-adenosyl)tetraphosphate + H2O <=> 2 ADP (R00125, EC 3.6.1.41). Catalysed by bis(5'-nucleosyl)-tetraphosphatase (symmetrical): apaH (LHK_00317).
  AMP <=> Adenosine. ATP + Adenosine <=> ADP + AMP (R00185, EC 2.7.1.20). Catalysed by adenosine kinase: pfkB (LHK_03084).
  Adenosine <=> Adenine. Adenosine + Orthophosphate <=> Adenine + alpha-D-Ribose 1-phosphate (R01561, EC 2.4.2.1). Catalysed by purine-nucleoside/S-methyl-5'-thioadenosine phosphorylase / adenosine deaminase: LHK_02221; purine/pyrimidine-nucleoside phosphorylase: LHK_01600.
  AMP <=> Adenine. AMP + Diphosphate <=> Adenine + 5-Phospho-alpha-D-ribose 1-diphosphate (R00190, EC 2.4.2.7). Catalysed by adenine phosphoribosyltransferase: apt (LHK_00432).
  dADP <=> dAMP. ATP + dAMP <=> ADP + dADP (R01547, EC 2.7.4.3). Catalysed by adenylate kinase: kad.
  dAMP <=> Deoxyadenosine. dAMP + H2O <=> Deoxyadenosine + Orthophosphate (R02088, EC 3.1.3.5). Catalysed by 5'/3'-nucleotidase: surE.
  ATP <=> dATP. ATP + Formate <=> dATP + CO2 + H2O (R11634, EC 1.1.98.6). Catalysed by ribonucleoside-triphosphate reductase (formate): nrdD.
  Dimethyl sulfide <=> Dimethyl sulfoxide. Dimethyl sulfide + Menaquinone + H2O <=> Dimethyl sulfoxide + Menaquinol (R09501, EC 1.8.5.3). Catalysed by anaerobic dimethyl sulfoxide reductase subunit A: dmsA (LHK_02496); anaerobic dimethyl sulfoxide reductase subunit B: dmsB (LHK_02497); anaerobic dimethyl sulfoxide reductase subunit C: dmsC (LHK_02498).
  Cob(I)yrinate a,c diamide <=> Adenosyl cobyrinate a,c diamide. Cob(I)yrinate a,c diamide + ATP <=> Adenosyl cobyrinate a,c diamide + Triphosphate (R05220, EC 2.5.1.17). Catalysed by cob(I)alamin adenosyltransferase: LHK_01416.
  1-(5'-Phosphoribosyl)-5-amino-4-imidazolecarboxamide <=> 5-Amino-4-imidazolecarboxyamide. 1-(5'-Phosphoribosyl)-5-amino-4-imidazolecarboxamide + Diphosphate <=> 5-Amino-4-imidazolecarboxyamide + 5-Phospho-alpha-D-ribose 1-diphosphate (R04378, EC 2.4.2.7). Catalysed by adenine phosphoribosyltransferase: apt.
  Hypoxanthine <=> Adenine. Adenine + H2O <=> Hypoxanthine + Ammonia (R01244, EC 3.5.4.2). Catalysed by adenine deaminase: add (LHK_01215).
  IMP <=> Hypoxanthine. IMP + Diphosphate <=> Hypoxanthine + 5-Phospho-alpha-D-ribose 1-diphosphate (R01132, EC 2.4.2.8). Catalysed by hypoxanthine phosphoribosyltransferase: hpt.
  Dimethylallyl diphosphate <=> tRNA containing 6-isopentenyladenosine. Dimethylallyl diphosphate + tRNA adenine <=> Diphosphate + tRNA containing 6-isopentenyladenosine (R01122, EC 2.5.1.75). Catalysed by tRNA dimethylallyltransferase: miaA (LHK_00947).
  3-Methyl-2-oxobutanoic acid <=> L-Valine. L-Valine + Pyruvate <=> 3-Methyl-2-oxobutanoic acid + L-Alanine (R01215, EC 2.6.1.66). Catalysed by alanine-synthesizing transaminase: LHK_02491.
  3-Methyl-2-oxobutanoic acid <=> [Dihydrolipoyllysine-residue (2-methylpropanoyl)transferase] S-(2-methylpropanoyl)dihydrolipoyllysine. 3-Methyl-2-oxobutanoic acid + Enzyme N6-(lipoyl)lysine <=> [Dihydrolipoyllysine-residue (2-methylpropanoyl)transferase] S-(2-methylpropanoyl)dihydrolipoyllysine + CO2 (R01701, EC 1.2.4.4). Catalysed by 2-oxoisovalerate dehydrogenase E1 component subunit alpha: LHK_02271; 2-oxoisovalerate dehydrogenase E1 component subunit beta: LHK_02270.
  2-Oxobutanoate <=> 2-(alpha-Hydroxypropyl)thiamine diphosphate. 2-Oxobutanoate + Thiamin diphosphate <=> 2-(alpha-Hydroxypropyl)thiamine diphosphate + CO2 (R10996, EC 1.2.4.4). Catalysed by 2-oxoisovalerate dehydrogenase E1 component subunit alpha: LHK_02271; 2-oxoisovalerate dehydrogenase E1 component subunit beta: LHK_02270.
  2-(alpha-Hydroxypropyl)thiamine diphosphate <=> Enzyme N6-(S-propyldihydrolipoyl)lysine. 2-(alpha-Hydroxypropyl)thiamine diphosphate + Enzyme N6-(lipoyl)lysine <=> Enzyme N6-(S-propyldihydrolipoyl)lysine + Thiamin diphosphate (R10997, EC 1.2.4.4). Catalysed by 2-oxoisovalerate dehydrogenase E1 component subunit alpha: LHK_02271; 2-oxoisovalerate dehydrogenase E1 component subunit beta: LHK_02270.
  (S)-3-Methyl-2-oxopentanoic acid <=> [Dihydrolipoyllysine-residue (2-methylpropanoyl)transferase] S-(2-methylbutanoyl)dihydrolipoyllysine. (S)-3-Methyl-2-oxopentanoic acid + Enzyme N6-(lipoyl)lysine <=> [Dihydrolipoyllysine-residue (2-methylpropanoyl)transferase] S-(2-methylbutanoyl)dihydrolipoyllysine + CO2 (R04225, EC 1.2.4.4). Catalysed by 2-oxoisovalerate dehydrogenase E1 component subunit alpha: LHK_02271; 2-oxoisovalerate dehydrogenase E1 component subunit beta: LHK_02270.
  (S)-2-Methylbutanoyl-CoA <=> [Dihydrolipoyllysine-residue (2-methylpropanoyl)transferase] S-(2-methylbutanoyl)dihydrolipoyllysine. (S)-2-Methylbutanoyl-CoA + Enzyme N6-(dihydrolipoyl)lysine <=> CoA + [Dihydrolipoyllysine-residue (2-methylpropanoyl)transferase] S-(2-methylbutanoyl)dihydrolipoyllysine (R03174, EC 2.3.1.168). Catalysed by 2-oxoisovalerate dehydrogenase E2 component (dihydrolipoyl transacylase): LHK_02269.
  D-Fructose <=> D-Fructose 6-phosphate. ATP + D-Fructose <=> ADP + D-Fructose 6-phosphate (R00760, EC 2.7.1.4). Catalysed by fructokinase: LHK_00113.
  D-Fructose 1-phosphate <=> Glycerone phosphate. D-Fructose 1-phosphate <=> Glycerone phosphate + D-Glyceraldehyde (R02568, EC 4.1.2.13). Catalysed by fructose-bisphosphate aldolase, class II: agaY.
  D-Mannose <=> D-Mannose 6-phosphate. Protein N(pi)-phospho-L-histidine + D-Mannose <=> Protein histidine + D-Mannose 6-phosphate (R02630, EC 2.7.1.191). Catalysed by mannose PTS system EIIA component: LHK_02946.
  CTP <=> CMP. CTP + H2O <=> CMP + Diphosphate (R00515, EC 3.6.1.-). Catalysed by nucleoside triphosphate pyrophosphatase: LHK_00076.
  CMP <=> Cytidine. CMP + H2O <=> Cytidine + Orthophosphate (R00511, EC 3.1.3.5). Catalysed by 5'/3'-nucleotidase: surE.
  Cytidine <=> Cytosine. Cytidine + Orthophosphate <=> Cytosine + alpha-D-Ribose 1-phosphate (R02296, EC 2.4.2.2). Catalysed by purine/pyrimidine-nucleoside phosphorylase: LHK_01600.
  CDP <=> CMP. ATP + CMP <=> ADP + CDP (R00512, EC 2.7.4.25). Catalysed by CMP/dCMP kinase: kcy (LHK_00868).
  dCTP <=> dUTP. dCTP + H2O <=> dUTP + Ammonia (R02325, EC 3.5.4.13). Catalysed by dCTP deaminase: dcd (LHK_02852).
  dUDP <=> dUMP. ATP + dUMP <=> ADP + dUDP (R02098, EC 2.7.4.9). Catalysed by dTMP kinase: kthY.
  dUTP <=> UTP. UTP + Formate <=> dUTP + CO2 + H2O (R11635, EC 1.1.98.6). Catalysed by ribonucleoside-triphosphate reductase (formate): nrdD.
  CTP <=> dCTP. CTP + Formate <=> dCTP + CO2 + H2O (R11636, EC 1.1.98.6). Catalysed by ribonucleoside-triphosphate reductase (formate): nrdD.
  L-Serine <=> D-Serine (R00589, EC 5.1.1.10). Catalysed by amino-acid racemase: LHK_00054.
  L-Serine <=> Dehydroalanine. L-Serine <=> Dehydroalanine + H2O (R00590, EC 4.3.1.17). Catalysed by L-serine dehydratase: sda-2.
  L-Serine <=> 5,10-Methylenetetrahydromethanopterin. L-Serine + 5,6,7,8-Tetrahydromethanopterin <=> 5,10-Methylenetetrahydromethanopterin + Glycine + H2O (R09099, EC 2.1.2.1). Catalysed by glycine hydroxymethyltransferase: glyA.
  D-Glycerate <=> 2-Hydroxy-3-oxopropanoate. D-Glycerate + NAD+ <=> 2-Hydroxy-3-oxopropanoate + NADH + H+ (R01745, EC 1.1.1.60). Catalysed by 2-hydroxy-3-oxopropionate reductase: LHK_02488.
  D-Glycerate <=> 2-Hydroxy-3-oxopropanoate. D-Glycerate + NADP+ <=> 2-Hydroxy-3-oxopropanoate + NADPH + H+ (R01747, EC 1.1.1.60). Catalysed by 2-hydroxy-3-oxopropionate reductase: LHK_02488.
  N-Acetyl-D-glucosamine <=> N-Acetyl-alpha-D-glucosamine 1-phosphate. N-Acetyl-D-glucosamine + ATP <=> N-Acetyl-alpha-D-glucosamine 1-phosphate + ADP (R08968, EC 2.7.1.162, 2.7.1.-). Catalysed by N-acetylmuramate 1-kinase: LHK_03192.
  Chitobiose <=> N-Acetyl-D-glucosamine. Chitobiose + H2O <=> 2 N-Acetyl-D-glucosamine (R00022, EC 3.2.1.52). Catalysed by beta-N-acetylhexosaminidase: nagZ (LHK_01846).
  Uroporphyrinogen I <=> Coproporphyrinogen I. Uroporphyrinogen I <=> Coproporphyrinogen I + 4 CO2 (R04972, EC 4.1.1.37). Catalysed by uroporphyrinogen decarboxylase: dcuP.
  Heme <=> Heme O. Heme + H2O + trans,trans-Farnesyl diphosphate <=> Heme O + Diphosphate (R07411, EC 2.5.1.141). Catalysed by heme o synthase: ctaB (LHK_00179).
  Heme O <=> Heme A. Heme O + H2O + 2 Acceptor <=> Heme A + 2 Reduced acceptor (R07412, EC 1.17.99.9). Catalysed by heme a synthase: LHK_00177.
  Hydroxyproline <=> L-1-Pyrroline-3-hydroxy-5-carboxylate. Hydroxyproline + NAD+ <=> L-1-Pyrroline-3-hydroxy-5-carboxylate + NADH + H+ (R03291, EC 1.5.1.2). Catalysed by pyrroline-5-carboxylate reductase: proC.
  Hydroxyproline <=> L-1-Pyrroline-3-hydroxy-5-carboxylate. Hydroxyproline + NADP+ <=> L-1-Pyrroline-3-hydroxy-5-carboxylate + NADPH + H+ (R03293, EC 1.5.1.2). Catalysed by pyrroline-5-carboxylate reductase: proC.
  alpha-D-Ribose 1-phosphate <=> D-Ribose 5-phosphate (R01057, EC 5.4.2.2). Catalysed by phosphomannomutase / phosphoglucomutase: algC.
  UMP <=> UTP. UTP + H2O <=> UMP + Diphosphate (R00662, EC 3.6.1.-). Catalysed by nucleoside triphosphate pyrophosphatase: LHK_00076.
  UMP <=> Uridine. UMP + H2O <=> Uridine + Orthophosphate (R00963, EC 3.1.3.5). Catalysed by 5'/3'-nucleotidase: surE.
  UMP <=> Uracil. UMP + Diphosphate <=> Uracil + 5-Phospho-alpha-D-ribose 1-diphosphate (R00966, EC 2.4.2.9). Catalysed by uracil phosphoribosyltransferase: upp (LHK_00502).
  Riboflavin <=> FMN. FMN + H2O <=> Riboflavin + Orthophosphate (R00548, EC 3.1.3.2). Catalysed by 4-phytase / acid phosphatase: LHK_03226.
  Thiamin diphosphate <=> Thiamin monophosphate. Thiamin diphosphate + H2O <=> Thiamin monophosphate + Orthophosphate (R00615, EC 3.6.1.-). Catalysed by ribosome biogenesis GTPase / thiamine phosphate phosphatase: LHK_01380.
  Thiamin diphosphate <=> Thiamin triphosphate. Thiamin diphosphate + ADP <=> Thiamin triphosphate + AMP (R11319, EC 2.7.4.3). Catalysed by adenylate kinase: kad.
  Inositol 1-phosphate <=> myo-Inositol. Inositol 1-phosphate + H2O <=> myo-Inositol + Orthophosphate (R01185, EC 3.1.3.25). Catalysed by myo-inositol-1(or 4)-monophosphatase: suhB2, suhB.
  Menaquinone <=> Menaquinol. Menaquinone + H+ + NADH <=> Menaquinol + NAD+ (R02964, EC 1.6.5.2). Catalysed by NAD(P)H dehydrogenase (quinone): LHK_00760, wrbA (LHK_02977).
  2-Polyprenyl-6-methoxyphenol <=> 2-Polyprenyl-6-methoxy-1,4-benzoquinone. 2-Polyprenyl-6-methoxyphenol + Oxygen <=> 2-Polyprenyl-6-methoxy-1,4-benzoquinone + H2O (R08773, EC 1.14.13.-). Catalysed by 2-octaprenyl-6-methoxyphenol hydroxylase: ubiH.
  2-Polyprenyl-6-methoxy-1,4-benzoquinone <=> 2-Polyprenyl-3-methyl-6-methoxy-1,4-benzoquinone. 2-Polyprenyl-6-methoxy-1,4-benzoquinone + S-Adenosyl-L-methionine <=> 2-Polyprenyl-3-methyl-6-methoxy-1,4-benzoquinone + S-Adenosyl-L-homocysteine (R08774). Catalysed by demethylmenaquinone methyltransferase / 2-methoxy-6-polyprenyl-1,4-benzoquinol methylase: ubiE.
  2-Polyprenyl-3-methyl-6-methoxy-1,4-benzoquinone <=> 2-Polyprenyl-3-methyl-5-hydroxy-6-methoxy-1,4-benzoquinone. 2-Polyprenyl-3-methyl-6-methoxy-1,4-benzoquinone + Reduced acceptor + Oxygen <=> 2-Polyprenyl-3-methyl-5-hydroxy-6-methoxy-1,4-benzoquinone + Acceptor + H2O (R08775, EC 1.14.13.-). Catalysed by 3-demethoxyubiquinol 3-hydroxylase: LHK_01370.
  Links Ubiquinol and Ubiquinone. 2 Ubiquinol + Oxygen + 4 H+ <=> 2 Ubiquinone + 2 H2O + 4 H+ (R11325, EC 7.1.1.7). Catalysed by cytochrome bd ubiquinol oxidase subunit I: cydA (LHK_02252); cytochrome bd ubiquinol oxidase subunit II: cydB (LHK_02253).
  meso-2,6-Diaminoheptanedioate <=> UDP-N-acetylmuramoyl-L-alanyl-gamma-D-glutamyl-meso-2,6-diaminopimelate. ATP + UDP-N-acetylmuramoyl-L-alanyl-D-glutamate + meso-2,6-Diaminoheptanedioate <=> ADP + Orthophosphate + UDP-N-acetylmuramoyl-L-alanyl-gamma-D-glutamyl-meso-2,6-diaminopimelate (R02788, EC 6.3.2.13). Catalysed by UDP-N-acetylmuramoyl-L-alanyl-D-glutamate--2,6-diaminopimelate ligase: murE (LHK_03061).
  UDP-N-acetylmuramoyl-L-alanyl-gamma-D-glutamyl-meso-2,6-diaminopimelate <=> UDP-N-acetylmuramoyl-L-alanyl-D-glutamyl-6-carboxy-L-lysyl-D-alanyl-D-alanine. ATP + UDP-N-acetylmuramoyl-L-alanyl-gamma-D-glutamyl-meso-2,6-diaminopimelate + D-Alanyl-D-alanine <=> ADP + Orthophosphate + UDP-N-acetylmuramoyl-L-alanyl-D-glutamyl-6-carboxy-L-lysyl-D-alanyl-D-alanine (R04617, EC 6.3.2.10). Catalysed by UDP-N-acetylmuramoyl-tripeptide--D-alanyl-D-alanine ligase: murF (LHK_03060).
  UDP-N-acetylmuramoyl-L-alanyl-D-glutamyl-6-carboxy-L-lysyl-D-alanyl-D-alanine <=> Undecaprenyl-diphospho-N-acetylmuramoyl-L-alanyl-D-glutamyl-meso-2,6-diaminopimeloyl-D-alanyl-D-alanine. UDP-N-acetylmuramoyl-L-alanyl-D-glutamyl-6-carboxy-L-lysyl-D-alanyl-D-alanine + di-trans,poly-cis-Undecaprenyl phosphate <=> UMP + Undecaprenyl-diphospho-N-acetylmuramoyl-L-alanyl-D-glutamyl-meso-2,6-diaminopimeloyl-D-alanyl-D-alanine (R05630, EC 2.7.8.13). Catalysed by phospho-N-acetylmuramoyl-pentapeptide-transferase: mraY (LHK_03059).
  Undecaprenyl-diphospho-N-acetylmuramoyl-L-alanyl-D-glutamyl-meso-2,6-diaminopimeloyl-D-alanyl-D-alanine <=> Undecaprenyl-diphospho-N-acetylmuramoyl-(N-acetylglucosamine)-L-alanyl-D-glutamyl-meso-2,6-diaminopimeloyl-D-alanyl-D-alanine. Undecaprenyl-diphospho-N-acetylmuramoyl-L-alanyl-D-glutamyl-meso-2,6-diaminopimeloyl-D-alanyl-D-alanine + UDP-N-acetyl-alpha-D-glucosamine <=> Undecaprenyl-diphospho-N-acetylmuramoyl-(N-acetylglucosamine)-L-alanyl-D-glutamyl-meso-2,6-diaminopimeloyl-D-alanyl-D-alanine + UDP (R05032, EC 2.4.1.227). Catalysed by UDP-N-acetylglucosamine--N-acetylmuramyl-(pentapeptide) pyrophosphoryl-undecaprenol N-acetylglucosamine transferase: LHK_03055.
  O-Succinyl-L-homoserine <=> L-Homocysteine. O-Succinyl-L-homoserine + Hydrogen sulfide <=> L-Homocysteine + Succinate (R01288, EC 2.5.1.-). Catalysed by O-succinylhomoserine sulfhydrylase: metZ (LHK_02110).
  3-Hydroxyanthranilate <=> Cinnavalininate. 2 3-Hydroxyanthranilate + 4 Oxygen <=> Cinnavalininate + 2 Superoxide + 2 Hydrogen peroxide + 2 H+ (R02670, EC 1.11.1.21, 1.11.1.6). Catalysed by catalase: catA (LHK_01264); catalase-peroxidase: LHK_01300, LHK_02436.
  Nicotinate D-ribonucleotide <=> Nicotinate D-ribonucleoside. Nicotinate D-ribonucleotide + H2O <=> Nicotinate D-ribonucleoside + Orthophosphate (R03346, EC 3.1.3.5). Catalysed by 5'/3'-nucleotidase: surE.
  NAD+ <=> NADP+. ATP + NAD+ <=> ADP + NADP+ (R00104, EC 2.7.1.23). Catalysed by NAD+ kinase: ppnK (LHK_01211).
  NAD+ <=> Nicotinamide. NAD+ + Histone N6-acetyl-L-lysine + H2O <=> Nicotinamide + Histone-L-lysine + O-Acetyl-ADP-ribose + H+ (R10633, EC 2.3.1.286). Catalysed by NAD-dependent protein deacetylase/lipoamidase: sir2 (LHK_02545).
  NAD+ <=> Nicotinamide. NAD+ + Protein N6-acetyl-L-lysine + H2O <=> Nicotinamide + Protein lysine + O-Acetyl-ADP-ribose + H+ (R10634, EC 2.3.1.286). Catalysed by NAD-dependent protein deacetylase/lipoamidase: sir2.
  NAD+ <=> NADP+. NADPH + NAD+ + H+ <=> NADP+ + NADH + H+ (R13176, EC 7.1.1.1). Catalysed by proton-translocating NAD(P)+ transhydrogenase subunit alpha: LHK_03229, pntA (LHK_03230); proton-translocating NAD(P)+ transhydrogenase subunit beta: pntB (LHK_03228).
  dGDP <=> dGMP. ATP + dGMP <=> ADP + dGDP (R02090, EC 2.7.4.8). Catalysed by guanylate kinase: kguA.
  dCDP <=> dCMP. ATP + dCMP <=> ADP + dCDP (R01665, EC 2.7.4.25). Catalysed by CMP/dCMP kinase: kcy.
  Links Enzyme N6-(lipoyl)lysine + 4-Methyl-2-oxopentanoate and [Dihydrolipoyllysine-residue (2-methylpropanoyl)transferase] S-(3-methylbutanoyl)dihydrolipoyllysine. 4-Methyl-2-oxopentanoate + Enzyme N6-(lipoyl)lysine <=> [Dihydrolipoyllysine-residue (2-methylpropanoyl)transferase] S-(3-methylbutanoyl)dihydrolipoyllysine + CO2 (R01702, EC 1.2.4.4). Catalysed by 2-oxoisovalerate dehydrogenase E1 component subunit alpha: LHK_02271; 2-oxoisovalerate dehydrogenase E1 component subunit beta: LHK_02270.
  L-Alanine <=> Pyruvate. L-Alanine + NAD+ + H2O <=> Pyruvate + Ammonia + NADH + H+ (R00396, EC 1.4.1.1). Catalysed by alanine dehydrogenase: ald (LHK_02210).
  L-Alanine <=> D-Alanine (R00401, EC 5.1.1.1). Catalysed by alanine racemase: dadB (LHK_00350).
  Formate <=> CO2. Formate + NAD+ <=> H+ + CO2 + NADH (R00519, EC 1.17.1.9). Catalysed by formate dehydrogenase major subunit: LHK_00284, LHK_00803, LHK_00804; formate dehydrogenase iron-sulfur subunit: LHK_00285, fdoH (LHK_00802); formate dehydrogenase subunit gamma: LHK_00286, fdoI (LHK_00801).
  L-Citrulline <=> L-Arginine. L-Arginine + H2O <=> L-Citrulline + Ammonia (R00552, EC 3.5.3.6). Catalysed by arginine deiminase: arcA-1 (LHK_02729), arcA-2 (LHK_02734).
  4-Guanidinobutanoate <=> 4-Aminobutanoate. L-Arginine + 4-Aminobutanoate <=> L-Ornithine + 4-Guanidinobutanoate (R01989, EC 2.1.4.1). Catalysed by glycine amidinotransferase: LHK_03077.
  L-Arginine <=> D-Arginine (R00567, EC 5.1.1.10). Catalysed by amino-acid racemase: LHK_00054.
  Indole <=> L-Tryptophan. L-Serine + Indole <=> L-Tryptophan + H2O (R00674, EC 4.2.1.20). Catalysed by tryptophan synthase alpha chain: trpA; tryptophan synthase beta chain: trpB; tryptophan synthase beta chain: LHK_02546.
  Pyridoxal phosphate <=> Pyridoxamine phosphate. Pyridoxamine phosphate + H2O + Oxygen <=> Pyridoxal phosphate + Ammonia + Hydrogen peroxide (R00277, EC 1.4.3.5). Catalysed by pyridoxamine 5'-phosphate oxidase: pdxH.
  O-Phospho-L-serine <=> L-Cysteine. O-Phospho-L-serine + Hydrogen sulfide <=> L-Cysteine + Orthophosphate (R07274, EC 2.5.1.47). Catalysed by cysteine synthase: LHK_00971.
